Organism: Homo sapiens
Category: Metabolic

## Summary
A triglyceride (TG, triacylglycerol, TAG, or triacylglyceride) is an ester derived from glycerol and three fatty acids. Triglycerides are the main constituents of body fat in humans and other animals, as well as vegetable fat. They are also present in the blood to enable the bidirectional transference of adipose fat and blood glucose from the liver, and are a major component of human skin oils. (Wikipedia) De novo biosynthesis of triglycerides is also known as the phosphatidic acid pathway, and it is mainly associated with the liver and adipose tissue. All membrane-localized enzymes are coloured dark green in the image. First, dihydroxyacetone phosphate (or glycerone phosphate) from glycolysis is used by the cytosolic enzyme glycerol-3-phosphate dehydrogenase [NAD(+)] to synthesize sn-glycerol 3-phosphate. Second, the mitochondrial outer membrane enzyme glycerol-3-phosphate acyltransferase esterifies an acyl-group to the sn-1 position of sn-glycerol 3-phosphate to form 1-acyl-sn-glycerol 3-phosphate (lysophosphatidic acid or LPA). The next three steps are localized to the endoplasmic reticulum membrane. The enzyme 1-acyl-sn-glycerol-3-phosphate acyltransferase converts LPA into phosphatidic acid (1,2-diacyl-sn-glycerol 3-phosphate) by esterifying an acyl-group to the sn-2 position of the glycerol backbone. Next, magnesium-dependent phosphatidate phosphatase catalyzes the conversion of phosphatidic acid into diacylglycerol. Last, the enzyme diacylglycerol O-acyltransferase synthesizes triacylglycerol from diacylglycerol and a fatty acyl-CoA.

## Reactions and transport
1. NADH + Dihydroxyacetone phosphate + Hydrogen Ion => NAD + Glycerol 3-phosphate; catalysed by Glycerol-3-phosphate dehydrogenase [NAD(+)], cytoplasmic (GPD1)
2. Docosanoyl-CoA + Glycerol 3-phosphate => Coenzyme A + LPA(22:0/0:0); catalysed by Glycerol-3-phosphate acyltransferase 1, mitochondrial (GPAM)
3. Stearoyl-CoA + LPA(22:0/0:0) => Coenzyme A + PA(22:0/18:0); catalysed by 1-acyl-sn-glycerol-3-phosphate acyltransferase alpha (AGPAT1)
4. Water + PA(22:0/18:0) => DG(22:0/18:0/0:0) + Phosphate; catalysed by Phosphatidate phosphatase LPIN1 (LPIN1)
5. DG(22:0/18:0/0:0) + Octanoyl-CoA => Coenzyme A + TG(22:0/18:0/8:0); catalysed by Diacylglycerol O-acyltransferase 1 (DGAT1)

## Linked pathways
Glycolysis via Dihydroxyacetone phosphate

## Proteins
1-acyl-sn-glycerol-3-phosphate acyltransferase alpha (AGPAT1, Q99943); Diacylglycerol O-acyltransferase 1 (DGAT1, O75907); Glycerol-3-phosphate acyltransferase 1, mitochondrial (GPAM, Q9HCL2); Glycerol-3-phosphate dehydrogenase [NAD(+)], cytoplasmic (GPD1, P21695); Phosphatidate phosphatase LPIN1 (LPIN1, Q14693)

## Metabolites
Coenzyme A; DG(22:0/18:0/0:0); Dihydroxyacetone phosphate; Docosanoyl-CoA; Glycerol 3-phosphate; Hydrogen Ion; LPA(22:0/0:0); NAD; NADH; Octanoyl-CoA; PA(22:0/18:0); Phosphate; Stearoyl-CoA; TG(22:0/18:0/8:0); Water

## References
PMID 18238778, PMID 21873652, PMID 16214399, PMID 8944226, PMID 24549054, PMID 7772607, PMID 14702039, PMID 17974005

Pathway: De Novo Triacylglycerol Biosynthesis TG(22:0/18:0/8:0) (SMP0026551, PW027426)